One subsystem of KBase model GCF_000242335.1, a genome-scale metabolic model of Prevotella dentalis DSM 3688: 9 reactions and 10 genes.
The model file names no subsystems; reactions are grouped by the subsystem or pathway that their identifiers have in BiGG, VMH, KEGG or MetaCyc, so a group may be only a fragment of its pathway.

reaction | equation | compartment | EC | gene rule | PMID
ATP:D-ribose 5-phosphotransferase | ATP + D-Ribose <-> ADP + H+ + ribose-5-phosphate | cytosol | 2.7.1.15 | PREDE_RS09535 and PREDE_RS06110 | -
D-ribose-5-phosphate aldose-ketose-isomerase | ribose-5-phosphate <-> D-Ribulose5-phosphate | cytosol | 5.3.1.6 | PREDE_RS08570 | -
D-Ribulose-5-phosphate 3-epimerase | D-Ribulose5-phosphate <-> D-Xylulose5-phosphate | cytosol | 5.1.3.1 | PREDE_RS10575 | -
Sedoheptulose-7-phosphate:D-glyceraldehyde-3-phosphate glycolaldehyde transferase | Glyceraldehyde3-phosphate + Sedoheptulose7-phosphate <-> ribose-5-phosphate + D-Xylulose5-phosphate | cytosol | 2.2.1.1 | PREDE_RS08565 | -
ATP:D-ribose-5-phosphate diphosphotransferase | ATP + ribose-5-phosphate <-> AMP + H+ + PRPP | cytosol | 2.7.6.1 | PREDE_RS02075 | -
ATP:2-dehydro-3-deoxy-D-gluconate 6-phosphotransferase | ATP + 2-keto-3-deoxygluconate <-> ADP + H+ + 2-Keto-3-deoxy-6-phosphogluconate | cytosol | 2.7.1.178, 2.7.1.45 | PREDE_RS09215 and PREDE_RS00685 | -
2-dehydro-3-deoxy-D-gluconate-6-phosphate D-glyceraldehyde-3-phosphate-lyase | 2-Keto-3-deoxy-6-phosphogluconate <-> Pyruvate + Glyceraldehyde3-phosphate | cytosol | 4.1.2.-, 4.1.2.14 | PREDE_RS09210 | -
2-deoxy-D-ribose-5-phosphate acetaldehyde-lyase (D-glyceraldehyde-3-phosphate-forming) | deoxyribose-5-phosphate <-> Acetaldehyde + Glyceraldehyde3-phosphate | cytosol | 4.1.2.4 | PREDE_RS07185 | -
Deoxyribokinase | ADP + H+ + deoxyribose-5-phosphate <-> ATP + Thyminose | cytosol | 2.7.1.15 | PREDE_RS06110 and PREDE_RS09535 | -

Subsystem: Pentose phosphate pathway